Organism: Rattus norvegicus
Category: Metabolic
Propagated by homology from PW024427

Summary
A triglyceride (TG, triacylglycerol, TAG, or triacylglyceride) is an ester derived from glycerol and three fatty acids. Triglycerides are the main constituents of body fat in humans and other animals, as well as vegetable fat. They are also present in the blood to enable the bidirectional transference of adipose fat and blood glucose from the liver, and are a major component of human skin oils. (Wikipedia) De novo biosynthesis of triglycerides is also known as the phosphatidic acid pathway, and it is mainly associated with the liver and adipose tissue. All membrane-localized enzymes are coloured dark green in the image. First, dihydroxyacetone phosphate (or glycerone phosphate) from glycolysis is used by the cytosolic enzyme glycerol-3-phosphate dehydrogenase [NAD(+)] to synthesize sn-glycerol 3-phosphate. Second, the mitochondrial outer membrane enzyme glycerol-3-phosphate acyltransferase esterifies an acyl-group to the sn-1 position of sn-glycerol 3-phosphate to form 1-acyl-sn-glycerol 3-phosphate (lysophosphatidic acid or LPA). The next three steps are localized to the endoplasmic reticulum membrane. The enzyme 1-acyl-sn-glycerol-3-phosphate acyltransferase converts LPA into phosphatidic acid (1,2-diacyl-sn-glycerol 3-phosphate) by esterifying an acyl-group to the sn-2 position of the glycerol backbone. Next, magnesium-dependent phosphatidate phosphatase catalyzes the conversion of phosphatidic acid into diacylglycerol. Last, the enzyme diacylglycerol O-acyltransferase synthesizes triacylglycerol from diacylglycerol and a fatty acyl-CoA.

Reactions among these elements
1. Dihydroxyacetone phosphate + NADH => Glycerol 3-phosphate + NAD; catalysed by Glycerol-3-phosphate dehydrogenase [NAD(+)], cytoplasmic
2. Erucoyl-CoA + Glycerol 3-phosphate => Coenzyme A + LysoPA(22:1(13Z)/0:0); catalysed by Glycerol-3-phosphate acyltransferase (Gpat2)
3. LysoPA(22:1(13Z)/0:0) + Oleoyl-CoA => Coenzyme A + PA(22:1(13Z)/18:1(9Z)); catalysed by 1-Acyl-sn-glycerol-3-phosphate acyltransferase
4. PA(22:1(13Z)/18:1(9Z)) + Water => DG(22:1(13Z)/18:1(9Z)/0:0) + Phosphate; catalysed by Phosphatidate phosphatase
5. DG(22:1(13Z)/18:1(9Z)/0:0) + Docosahexaenoyl-CoA => TG(22:1(13Z)/18:1(9Z)/22:6(4Z,7Z,10Z,13Z,16Z,19Z)) + Coenzyme A; catalysed by Diacylglycerol O-acyltransferase

Proteins
Glycerol-3-phosphate dehydrogenase [NAD(+)], cytoplasmic (Gpd1, Q5I0F4)

Metabolites
Coenzyme A; DG(22:1(13Z)/18:1(9Z)/0:0); Dihydroxyacetone phosphate; Docosahexaenoyl-CoA; Erucoyl-CoA; Glycerol 3-phosphate; Hydrogen Ion; LysoPA(22:1(13Z)/0:0); NAD; NADH; Oleoyl-CoA; PA(22:1(13Z)/18:1(9Z)); Phosphate; TG(22:1(13Z)/18:1(9Z)/22:6(4Z,7Z,10Z,13Z,16Z,19Z)); Water

Pathway: De Novo Triacylglycerol Biosynthesis TG(22:1(13Z)/18:1(9Z)/22:6(4Z,7Z,10Z,13Z,16Z,19Z)) (PW174044)